One subsystem of AGORA2 Salmonella enterica subsp enterica serovar Dublin str HWS51, a genome-scale metabolic model of Salmonella enterica subsp enterica serovar Dublin str HWS51, version 2.01: 19 reactions and 20 genes.

- D-Fructose 1-phosphate ⇌ Dihydroxyacetone phosphate + D-Glyceraldehyde in the cytosol. D-Fructose 1-Phosphate D-Glyceraldehyde-3-Phosphate-Lyase (EC 4.1.2.13), encoded by BWD35_RS03995.
- L-Fuculose 1-phosphate ⇌ Dihydroxyacetone phosphate + (S)-lactaldehyde in the cytosol. L-fuculose 1-phosphate aldolase (EC 4.1.2.17), encoded by BWD35_RS04525.
- L-Rhamnulose 1-phosphate ⇌ Dihydroxyacetone phosphate + (S)-lactaldehyde in the cytosol. Rhamnulose-1-phosphate aldolase (EC 4.1.2.19), encoded by BWD35_RS23555.
- L-fucose ⇌ L-fuculose in the cytosol. L-fucose isomerase (EC 5.3.1.25), encoded by BWD35_RS04515.
- ATP + L-fuculose → ADP + L-Fuculose 1-phosphate + H+ in the cytosol. L-fuculokinase (EC 2.7.1.51), encoded by BWD35_RS04510.
- ATP + D-Mannose → ADP + H+ + D-Mannose 6-phosphate in the cytosol. Hexokinase (D-Mannose:ATP) (EC 2.7.1.1, 2.7.1.7), no gene assigned.
- D-Mannose 6-phosphate ⇌ D-Fructose 6-phosphate in the cytosol. Mannose-6-Phosphate Isomerase (EC 5.3.1.8), encoded by BWD35_RS08855 or BWD35_RS08745 or BWD35_RS23425 or BWD35_RS11635.
- D-Mannitol 1-phosphate + NAD+ ⇌ D-Fructose 6-phosphate + H+ + NADH in the cytosol. mannitol-1-phosphate 5-dehydrogenase (EC 1.1.1.17), encoded by BWD35_RS00780.
- NAD+ + D-Sorbitol 6-phosphate ⇌ D-Fructose 6-phosphate + H+ + NADH in the cytosol. sorbitol-6-phosphate dehydrogenase (EC 1.1.1.140), encoded by BWD35_RS05290.
- D-Mannose 1-phosphate ⇌ D-Mannose 6-phosphate in the cytosol. Phosphomannomutase (EC 5.4.2.8), encoded by BWD35_RS08860 or BWD35_RS08750.
- GDP + H+ + D-Mannose 1-phosphate → GDP-alpha-D-mannose(2-) + phosphate in the cytosol. Mannose-1-Phosphate Guanylyltransferase (GDP) (EC 2.7.7.22), encoded by BWD35_RS08745 or BWD35_RS08855.
- GDP-alpha-D-mannose(2-) → GDP-4-dehydro-6-deoxy-alpha-D-mannose(2-) + H2O in the cytosol. GDP-D-Mannose Dehydratase (EC 4.2.1.47), encoded by BWD35_RS08725.
- GDP-4-dehydro-6-deoxy-alpha-D-mannose(2-) + H+ + NADPH → GDP-L-fucose(2-) + NADP+ in the cytosol. GDP-L-Fucose Synthase (EC 1.1.1.271), encoded by BWD35_RS08730.
- H2O + mannotriose (beta-1,4) ⇌ D-Galactose + Melibiose in the cytosol. Alpha-galactosidase (EC 3.2.1.22), encoded by BWD35_RS22355.
- L-Rhamnose ⇌ L-Rhamnulose in the cytosol. L-rhamnose isomerase (EC 5.3.1.14), encoded by BWD35_RS23545.
- ATP + L-Rhamnulose → ADP + H+ + L-Rhamnulose 1-phosphate in the cytosol. rhamnulokinase (EC 2.7.1.5), encoded by BWD35_RS23540.
- NAD+ + D-glucitol → D-Fructose + H+ + NADH in the cytosol. D-Sorbitol Dehydrogenase (D-Fructose Producing) (EC 1.1.1.14, 1.1.1.15), no gene assigned.
- ATP + D-Fructose → ADP + D-Fructose 6-phosphate + H+ in the cytosol. Hexokinase (D-Fructose:ATP) (EC 2.7.1.1, 2.7.1.4), encoded by BWD35_RS23445.
- D-glucose ⇌ D-Fructose in the cytosol. xylose isomerase (EC 5.3.1.5), encoded by BWD35_RS00910.

Genes: BWD35_RS03995, BWD35_RS04515, BWD35_RS04510, BWD35_RS04525, BWD35_RS08730, BWD35_RS08725, BWD35_RS23445, BWD35_RS00780, BWD35_RS08745, BWD35_RS08855, BWD35_RS23425, BWD35_RS11635, BWD35_RS22355, BWD35_RS08860, BWD35_RS08750, BWD35_RS23545, BWD35_RS23540, BWD35_RS23555, BWD35_RS05290, BWD35_RS00910

Subsystem: Fructose and mannose metabolism